AGORA2 Salmonella enterica subsp enterica serovar Hadar str 2011K 0112: Tryptophan metabolism
Organism: Salmonella enterica subsp enterica serovar Hadar str 2011K 0112
16 reactions and 28 genes.

- 5-hydroxy-L-tryptophan + H+ -> CO2 + Serotonin in the cytosol. 5-Hydroxy-L-Tryptophan Decarboxy-Lyase (EC 4.1.1.28), encoded by WP_001005548.1 or B388_RS0115545.
- 5-hydroxykynurenine + H+ -> 5-Hydroxykynurenamine + CO2 in the cytosol. 5-Hydroxykynurenamine Decarboxy-Lyase (EC 4.1.1.28), encoded by B388_RS0115545 or WP_001005548.1.
- 2 Acetyl-CoA <-> Acetoacetyl-CoA + CoA in the cytosol. Acetyl Coenzyme A C-Acetyltransferase (EC 2.3.1.9), encoded by (WP_000438778.1 or B388_RS0119495 or B388_RS0115335 or WP_001248115.1) or (B388_RS0119495 or B388_RS0105975 or B388_RS0115335 or WP_000665980.1).
- chorismate + L-glutamine -> anthranilate + L-glutamate + H+ + Pyruvate in the cytosol. anthranilate synthase (EC 4.1.3.27), encoded by 1212559.4.1996_2_5.peg or 1212559.4.1997_1.peg.
- anthranilate + 5-Phospho-alpha-D-ribose 1-diphosphate -> Diphosphate + N-(5-Phospho-D-ribosyl)anthranilate in the cytosol. anthranilate phosphoribosyltransferase (EC 2.4.2.18), encoded by 1212559.4.1996_2_5.peg.
- N-(5-Phospho-D-ribosyl)anthranilate <-> 1-(2-Carboxyphenylamino)-1-deoxy-D-ribulose 5-phosphate in the cytosol. phosphoribosylanthranilate isomerase (EC 5.3.1.24), encoded by 1212559.4.1995_9_6.peg.
- 1-(2-Carboxyphenylamino)-1-deoxy-D-ribulose 5-phosphate + H+ -> C-(3-Indolyl)-glycerol 3-phosphate + CO2 + H2O in the cytosol. indole-3-glycerol-phosphate synthase (EC 4.1.1.48), encoded by 1212559.4.1995_9_6.peg.
- C-(3-Indolyl)-glycerol 3-phosphate + L-serine -> Glyceraldehyde 3-phosphate + H2O + L-tryptophan in the cytosol. tryptophan synthase (indoleglycerol phosphate) (EC 4.2.1.20), encoded by 1212559.4.1993_10.peg or 1212559.4.1994_11.peg.
- C-(3-Indolyl)-glycerol 3-phosphate <-> Glyceraldehyde 3-phosphate + Indole in the cytosol. (1S,2R)-1-C-(indol-3-yl)glycerol 3-phosphate (EC 4.2.1.20), encoded by (B388_RS0109870 and B388_RS0109875) or B388_RS0103735.
- Indole + L-serine -> H2O + L-tryptophan in the cytosol. tryptophan synthase (indole) (EC 4.2.1.122, 4.2.1.20), encoded by (B388_RS0109870 and B388_RS0109875) or B388_RS0103735.
- H+ + L-tryptophan -> CO2 + Tryptamine in the cytosol. L-Tryptophan Decarboxy-Lyase (EC 4.1.1.28), encoded by B388_RS0115545 or WP_001005548.1.
- chorismate + Ammonium -> anthranilate + H2O + H+ + Pyruvate in the cytosol. anthranilate synthase 2 (EC 4.1.3.27), encoded by (B388_RS0109885 and B388_RS0109890) or (WP_000052223.1 or B388_RS0103715).
- 5-(beta-Formylethyl)-4,6-dihydroxypicolinate + H2O + NADP+ <-> 5-(beta-Carboxyethyl)-4,6-dihydroxypicolinate + 2 H+ + NADPH in the cytosol. 5-(2-Formylethyl)-4,6-dihydroxypicolinate: NADP+ Oxidoreductase, encoded by WP_000799940.1 or WP_001289141.1 or B388_RS0114450.
- 5-(beta-Formylethyl)-4,6-dihydroxypicolinate + H2O + NAD+ <-> 5-(beta-Carboxyethyl)-4,6-dihydroxypicolinate + 2 H+ + NADH in the cytosol. 5-(2-Formylethyl)-4,6-dihydroxypicolinate: NAD+ Oxidoreductase, encoded by B388_RS0114450 or WP_001289141.1 or WP_000799940.1.
- 2 3-hydroxyanthranilate + 4 O2 -> Cinnavalininate + 2 Hydrogen peroxide + 4 H+ + 2 superoxide in the cytosol. Catalase (EC 1.11.1.6), encoded by WP_000488349.1 or B388_RS0115605 or WP_000019102.1 or B388_RS0108265.
- cis,cis-2-amino-3-(3-oxoprop-1-enyl)but-2-enedioate + H+ -> 2-aminomuconate 6-semialdehyde(1-) + CO2 in the cytosol. Picolinic Acid Decarboxylase (EC 4.1.1.45), encoded by WP_001265689.1.